Listeria_monocytogenes_4b_F2365 (opencobra/cobratoolbox): Pentose and glucuronate interconversions
Organism: Listeria monocytogenes ATCC 19115
4 reactions and 9 genes.

1. L-arabinitol:NADP oxidoreductase
   NADP+ + L-arabinitol <=> H+ + NADPH + L-arabinose  (cytosol)
   Genes: 265669.14.peg.838 or 265669.14.peg.2270

2. Lacaldehyde reductase (R-propane-1,2-diol forming), NADPH
   H+ + NADPH + (R)-lactaldehyde <=> NADP+ + (R)-propane-1,2-diol  (cytosol)
   Genes: 265669.14.peg.1170

3. L-ribulose-5-phosphate 3-epimerase
   L-Ribulose 5-phosphate <=> L-Xylulose 5-phosphate  (cytosol)
   Genes: 265669.14.peg.1832 or 265669.14.peg.2628 or 265669.14.peg.2630 or 265669.14.peg.524 or 265669.14.peg.530

4. Rhamnulokinase
   ATP + L-xylulose <=> H+ + ADP + L-Xylulose 1-phosphate  (cytosol)
   Genes: 265669.14.peg.2828

Genes: 265669.14.peg.838, 265669.14.peg.2270, 265669.14.peg.1170, 265669.14.peg.1832, 265669.14.peg.2628, 265669.14.peg.2630, 265669.14.peg.524, 265669.14.peg.530, 265669.14.peg.2828